Skeletal Muscle ['T3(81437)'] (ACabbia/tissueModels-distance): Phenylalanine metabolism
Organism: an organism or community that the file does not name
5 reactions and 11 genes.
The model file names no subsystems; reactions are grouped by the subsystem or pathway that their identifiers have in BiGG, VMH, KEGG or MetaCyc, so a group may be only a fragment of its pathway.

1. Phenylacetyl-CoA:L-glutamine alpha-N-phenylacetyltransferase (PHACCOAGLNAC), EC 2.3.1.14
   L-glutamine + phenylacetyl-CoA(4-) -> coenzyme A(4-) + N(2)-phenylacetyl-L-glutaminate  (cytoplasm)

2. phenylalanine transaminase (m) (PHETA1m), EC 2.6.1.1, 2.6.1.5, 2.6.1.57
   2-oxoglutarate(2-) + L-phenylalanine <-> L-glutamate(1-) + keto-phenylpyruvate  (mitochondrion)
   Genes: HGNC:11573 or HGNC:4433

3. L-Phenylalanine carboxy-lyase (PHYCBOXL), EC 4.1.1.28, 4.1.1.53
   H+ + L-phenylalanine -> CO2 + 2-phenylethanaminium  (cytoplasm)
   Genes: HGNC:2719

4. Phenethylamine oxidase (PEAMNO), EC 1.4.3.21, 1.4.3.22, 1.4.3.4
   H2O + dioxygen + 2-phenylethanaminium -> hydrogen peroxide + ammonium + phenylacetaldehyde  (cytoplasm)
   Genes: HGNC:6834 or HGNC:80 or HGNC:6833 or HGNC:549 or HGNC:549

5. Phenylacetaldehyde:NAD+ oxidoreductase Phenylalanine metabolism / Styrene degradation EC:1.2.1.5 EC:1.2.1.39 (r0545)
   H2O + NAD(1-) + phenylacetaldehyde -> 2 H+ + NADH(2-) + phenylacetate  (cytoplasm)
   Genes: HGNC:405 or HGNC:409 or HGNC:410 or HGNC:411